# Cardiolipin Biosynthesis CL(10:0/a-13:0/i-13:0/i-19:0) (SMP0179444)

Organism: Homo sapiens
Category: Metabolite Pathway / Metabolic

## Description
Cardiolipin (CL) is an important component of the inner mitochondrial membrane where it constitutes about 20% of the total lipid composition. It is essential for the optimal function of numerous enzymes that are involved in mitochondrial energy metabolism (Wikipedia). Cardiolipin biosynthesis occurs mainly in the mitochondria, but there also exists an alternative synthesis route for CDP-diacylglycerol that takes place in the endoplasmic reticulum. This second route may supplement this pathway. All membrane-localized enzymes are coloured dark green in the image. First, dihydroxyacetone phosphate (or glycerone phosphate) from glycolysis is used by the cytosolic enzyme glycerol-3-phosphate dehydrogenase [NAD(+)] to synthesize sn-glycerol 3-phosphate. Second, the mitochondrial outer membrane enzyme glycerol-3-phosphate acyltransferase esterifies an acyl-group to the sn-1 position of sn-glycerol 3-phosphate to form 1-acyl-sn-glycerol 3-phosphate (lysophosphatidic acid or LPA). Third, the enzyme 1-acyl-sn-glycerol-3-phosphate acyltransferase converts LPA into phosphatidic acid (PA or 1,2-diacyl-sn-glycerol 3-phosphate) by esterifying an acyl-group to the sn-2 position of the glycerol backbone. PA is then transferred to the inner mitochondrial membrane to continue cardiolipin synthesis. Fourth, magnesium-dependent phosphatidate cytidylyltransferase catalyzes the conversion of PA into CDP-diacylglycerol. Fifth, CDP-diacylglycerol--glycerol-3-phosphate 3-phosphatidyltransferase synthesizes phosphatidylglycerophosphate (PGP). Sixth, phosphatidylglycerophosphatase and protein-tyrosine phosphatase dephosphorylates PGP to form phosphatidylglycerol (PG). Last, cardiolipin synthase catalyzes the synthesis of cardiolipin by transferring a phosphatidyl group from a second CDP-diacylglycerol to PG. It requires a divalent metal cation cofactor.

## References
PMID 16678169, PMID 21173190, PMID 22409430, PMID 16460752, PMID 24549054, PMID 7772607, PMID 14702039, PMID 17974005